Pathway: ABC transporters - Caulobacter vibrioides CB15
KEGG pathway ccr02010
Organism: Caulobacter vibrioides CB15 (Prokaryotes > Bacteria > Alphaproteobacteria > Caulobacter)
Derived from the reference map by orthology, which does not show that the pathway is active here.
Class: Environmental Information Processing > Membrane transport

## Interactions and regulation (reference wiring, genes placed by orthology)
  Key: -> activation, -| inhibition, => induced expression, =| repressed expression, --- binding, -+- dissociation, ..> indirect effect, -/- lost interaction, ... state change.
  Sulfate/Thiosulfate is linked to the complex of CC_1598 [cysA] + CC_1597 [cysW] + CC_1596 [cysU] (relation type not given)
  Orthophosphate is linked to the complex of CC_0292 [pstB] + CC_0291 [pstA] + CC_0290 [pstC] + CC_1515 [pstS] (relation type not given)
  Nitrate/Nitrite/Cyanate is linked to the complex of CC_0611 [nrtC] + CC_0610 [nrtB] + CC_0609 [nrtA] (relation type not given)
  Orthophosphoric monoester is linked to the complex of CC_0361 [phnC] + CC_0363 [phnE] + CC_0362 [phnD] (relation type not given)
  Lipopolysaccharide is linked to the complex of CC_0634 [wzt] + CC_0635 [wzm] (relation type not given)
  Spermidine/Putrescine is linked to the complex of CC_3134 [potA] + CC_3136 [potB] + CC_3135 [potC] + CC_3137 [potD] (relation type not given)
  Molybdate is linked to the complex of CC_0329 [modB] + CC_0328 [modA] (relation type not given)
  L-Cystine is linked to the complex of CC_1439 [tcyC] + CC_1440 [tcyB] + CC_1441 [tcyA] (relation type not given)
  Lipoprotein is linked to the complex of CC_0932 [lolD]/CC_1929 [lolD] + CC_0931 [lolC_E_F]/CC_1930 [lolC_E_F] (relation type not given)
  Lipopolysaccharide is linked to the complex of CC_3600 [lptB] + CC_1155 [lptG]/CC_1690 [lptG] + CC_1691 [lptF]/CC_1156 [lptF] (relation type not given)
  Heme is linked to the complex of CC_3668 [ccmA] + CC_3669 [ccmB] + CC_3672 [ccmC] (relation type not given)
  D-Methionine is linked to the complex of CC_2669 [metN] + CC_2668 [metI] + CC_2664 [metQ] (relation type not given)
  Phospholipid is linked to the complex of CC_3696 [mlaF]/CC_2319 [mlaF] + CC_3695 [mlaE]/CC_2318 [mlaE] + CC_3693 [mlaC] + CC_3694 [mlaD]/CC_2320 [mlaD] (relation type not given)
  myo-Inositol is linked to the complex of CC_0860 [iatA] + CC_0861 [iatP] + CC_0859 [ibpA] (relation type not given)

## Genes
  CC_0286: sulfate-binding protein [K23163]
  CC_1596: sulphate ABC transporter, permease protein [K02046]
  CC_1597: sulfate ABC transporter, permease protein [K02047]
  CC_1598: sulfate ABC transporter, ATP-binding protein [K02045; EC 7.3.2.3]
  CC_0609: nitrate ABC transporter, periplasmic nitrate-binding protein [K15576]
  CC_0610: nitrate ABC transporter, permease protein [K15577]
  CC_0611: nitrate ABC transporter, ATP-binding protein [K15578; EC 7.3.2.4]
  CC_0328: molybdenum ABC transporter, periplasmic molybdate-binding protein [K02020]
  CC_0329: molybdenum ABC transporter, permease protein [K02018]
  CC_3137: spermidine/putrescine ABC transporter, periplasmic spermidine/putrescine-binding protein [K11069]
  CC_3135: spermidine/putrescine ABC transporter, permease protein [K11070]
  CC_3136: spermidine/putrescine ABC transporter, permease protein [K11071]
  CC_3134: spermidine/putrescine ABC transporter, ATP-binding protein [K11072; EC 7.6.2.11]
  CC_3693: conserved hypothetical protein [K07323]
  CC_3694: ABC transporter, substrate-binding protein, putative [K02067]
  CC_2320: ABC transporter, periplasmic substrate-binding protein, putative [K02067]
  CC_3695: ABC transporter, permease protein, putative [K02066]
  CC_2318: ABC transporter, permease protein, putative [K02066]
  CC_3696: ABC transporter, ATP-binding protein [K02065]
  CC_2319: ABC transporter, ATP-binding protein [K02065]
  CC_0859: sugar ABC transporter, periplasmic sugar-binding protein [K17208]
  CC_0861: sugar ABC transporter, permease protein [K17209]
  CC_0860: sugar ABC transporter, ATP-binding protein [K17210]
  CC_1515: phosphate ABC transporter, periplasmic phosphate-binding protein PstS, putative [K02040]
  CC_0290: phosphate ABC transporter, permease protein [K02037]
  CC_0291: phosphate ABC transporter, permease protein [K02038]
  CC_0292: phosphate ABC transporter, ATP-binding protein [K02036; EC 7.3.2.1]
  CC_0362: phosphonates ABC transporter, periplasmic phosphonates-binding protein [K02044]
  CC_0363: phosphonates ABC transporter, permease protein [K02042]
  CC_0361: phosphonates ABC transporter, ATP-binding protein [K02041; EC 7.3.2.2]
  CC_1441: cystine ABC transporter, periplasmic cystine-binding protein [K02424]
  CC_1440: cystine ABC tranporter, permease protein, putative [K10009]
  CC_1439: cystine ABC transporter, ATP-binding protein, putative [K10010; EC 7.4.2.1]
  CC_2664: TonB-dependent receptor, putative [K02073]
  CC_2668: ABC transporter, permease protein [K02072]
  CC_2669: ABC transporter, ATP-binding protein [K02071]
  CC_0635: ABC-2 type transporter [K09690]
  CC_0634: ABC transporter, ATP-binding subunit [K09691; EC 7.5.2.14]
  CC_3279: ABC transporter protein, putative [K20461]
  CC_3280: ABC transporter, ATP-binding protein [K20459]
  CC_0931: conserved hypothetical protein [K09808]
  CC_1930: conserved hypothetical protein [K09808]
  CC_0932: ABC transporter, ATP-binding protein [K09810; EC 7.6.2.-]
  CC_1929: ABC transporter, ATP-binding protein [K09810; EC 7.6.2.-]
  CC_3673: hypothetical protein [K02196]
  CC_3672: heme exporter protein C [K02195]
  CC_3669: heme exporter protein B [K02194]
  CC_3668: heme exporter protein A [K02193; EC 7.6.2.5]
  CC_1691: conserved hypothetical protein [K07091]
  CC_1156: hypothetical protein [K07091]
  CC_1155: conserved hypothetical protein [K11720]
  CC_1690: conserved hypothetical protein [K11720]
  CC_3600: ABC transporter, ATP-binding protein [K06861; EC 7.5.2.5]
  CC_2217: hypothetical protein [K09811]
  CC_2216: cell division ATP-binding protein FtsE [K09812]
  CC_0305: ABC transporter, HlyB/MsbA family [K11085; EC 7.5.2.6]
  CC_0684: ABC transporter, HlyB/MsbA family [K13409]
  CC_1314: ABC transporter, HlyB/MsbA family [K24821]
  CC_1008: RsaA secretion system, ATP-binding protein RsaD [K12536]
  CC_0760: ABC transporter, ATP-binding protein Cydc [K16012]
  CC_0761: ABC transporter, ATP-binding protein CydD [K16013]
